Fatty acid metabolism - Dactylosporangium roseum
KEGG pathway dros01212
Organism: Dactylosporangium roseum (Prokaryotes > Bacteria > Actinomycetota > Dactylosporangium)
Derived from the reference map by orthology, which does not show that the pathway is active here.
Only part of this genome's gene assignments is listed here.
Class: Pathway map

beta-Oxidation (module M00087, complete in this genome)
1) Palmitoyl-CoA => trans-Hexadec-2-enoyl-CoA. Palmitoyl-CoA + FAD <=> trans-Hexadec-2-enoyl-CoA + FADH2 (R01279, EC 1.3.8.7). Catalysed by acyl-CoA dehydrogenase: Drose_09155, Drose_13000, Drose_15925, Drose_25025.
2) trans-Hexadec-2-enoyl-CoA <=> (S)-3-Hydroxyhexadecanoyl-CoA. (S)-3-Hydroxyhexadecanoyl-CoA <=> trans-Hexadec-2-enoyl-CoA + H2O (R04738, EC 4.2.1.17). Catalysed by enoyl-CoA hydratase: Drose_07500; 3-hydroxyacyl-CoA dehydrogenase / enoyl-CoA hydratase / 3-hydroxybutyryl-CoA epimerase: Drose_20095.
3) (S)-3-Hydroxyhexadecanoyl-CoA <=> 3-Oxopalmitoyl-CoA. (S)-3-Hydroxyhexadecanoyl-CoA + NAD+ <=> 3-Oxopalmitoyl-CoA + NADH + H+ (R04737, EC 1.1.1.35). Catalysed by 3-hydroxyacyl-CoA dehydrogenase / enoyl-CoA hydratase / 3-hydroxybutyryl-CoA epimerase: Drose_20095.
4) 3-Oxopalmitoyl-CoA <=> Tetradecanoyl-CoA + Acetyl-CoA. Tetradecanoyl-CoA + Acetyl-CoA <=> CoA + 3-Oxopalmitoyl-CoA (R03991, EC 2.3.1.16). Catalysed by acetyl-CoA acyltransferase: Drose_08970.
5) Tetradecanoyl-CoA => trans-Tetradec-2-enoyl-CoA. Tetradecanoyl-CoA + FAD <=> trans-Tetradec-2-enoyl-CoA + FADH2 (R03990, EC 1.3.8.7). Catalysed by acyl-CoA dehydrogenase: Drose_09155, Drose_13000, Drose_15925, Drose_25025.
6) trans-Tetradec-2-enoyl-CoA <=> (S)-3-Hydroxytetradecanoyl-CoA. (S)-3-Hydroxytetradecanoyl-CoA <=> trans-Tetradec-2-enoyl-CoA + H2O (R04740, EC 4.2.1.17). Catalysed by enoyl-CoA hydratase: Drose_07500; 3-hydroxyacyl-CoA dehydrogenase / enoyl-CoA hydratase / 3-hydroxybutyryl-CoA epimerase: Drose_20095.
7) (S)-3-Hydroxytetradecanoyl-CoA <=> 3-Oxotetradecanoyl-CoA. (S)-3-Hydroxytetradecanoyl-CoA + NAD+ <=> 3-Oxotetradecanoyl-CoA + NADH (R04739, EC 1.1.1.35). Catalysed by 3-hydroxyacyl-CoA dehydrogenase / enoyl-CoA hydratase / 3-hydroxybutyryl-CoA epimerase: Drose_20095.
8) 3-Oxotetradecanoyl-CoA <=> Lauroyl-CoA + Acetyl-CoA. Lauroyl-CoA + Acetyl-CoA <=> CoA + 3-Oxotetradecanoyl-CoA (R03858, EC 2.3.1.16). Catalysed by acetyl-CoA acyltransferase: Drose_08970.
9) Lauroyl-CoA => 2-trans-Dodecenoyl-CoA. Lauroyl-CoA + FAD <=> 2-trans-Dodecenoyl-CoA + FADH2 (R03857, EC 1.3.8.7). Catalysed by acyl-CoA dehydrogenase: Drose_09155, Drose_13000, Drose_15925, Drose_25025.
10) 2-trans-Dodecenoyl-CoA <=> (S)-3-Hydroxydodecanoyl-CoA. (S)-3-Hydroxydodecanoyl-CoA <=> 2-trans-Dodecenoyl-CoA + H2O (R04170, EC 4.2.1.17). Catalysed by enoyl-CoA hydratase: Drose_07500; 3-hydroxyacyl-CoA dehydrogenase / enoyl-CoA hydratase / 3-hydroxybutyryl-CoA epimerase: Drose_20095.
11) (S)-3-Hydroxydodecanoyl-CoA <=> 3-Oxododecanoyl-CoA. (S)-3-Hydroxydodecanoyl-CoA + NAD+ <=> 3-Oxododecanoyl-CoA + NADH + H+ (R04741, EC 1.1.1.35). Catalysed by 3-hydroxyacyl-CoA dehydrogenase / enoyl-CoA hydratase / 3-hydroxybutyryl-CoA epimerase: Drose_20095.
12) 3-Oxododecanoyl-CoA <=> Decanoyl-CoA + Acetyl-CoA. Decanoyl-CoA + Acetyl-CoA <=> CoA + 3-Oxododecanoyl-CoA (R04742, EC 2.3.1.16). Catalysed by acetyl-CoA acyltransferase: Drose_08970.
13) Decanoyl-CoA => trans-Dec-2-enoyl-CoA. Decanoyl-CoA + FAD <=> trans-Dec-2-enoyl-CoA + FADH2 (R04754, EC 1.3.8.7). Catalysed by acyl-CoA dehydrogenase: Drose_09155, Drose_13000, Drose_15925, Drose_25025.
14) trans-Dec-2-enoyl-CoA <=> (S)-Hydroxydecanoyl-CoA. (S)-Hydroxydecanoyl-CoA <=> trans-Dec-2-enoyl-CoA + H2O (R04744, EC 4.2.1.17). Catalysed by enoyl-CoA hydratase: Drose_07500; 3-hydroxyacyl-CoA dehydrogenase / enoyl-CoA hydratase / 3-hydroxybutyryl-CoA epimerase: Drose_20095.
15) (S)-Hydroxydecanoyl-CoA <=> 3-Oxodecanoyl-CoA. Reaction R04743.
16) 3-Oxodecanoyl-CoA <=> Octanoyl-CoA + Acetyl-CoA. Octanoyl-CoA + Acetyl-CoA <=> CoA + 3-Oxodecanoyl-CoA (R03778, EC 2.3.1.16). Catalysed by acetyl-CoA acyltransferase: Drose_08970.
17) Octanoyl-CoA => trans-Oct-2-enoyl-CoA. Octanoyl-CoA + FAD <=> trans-Oct-2-enoyl-CoA + FADH2 (R03777, EC 1.3.8.7). Catalysed by acyl-CoA dehydrogenase: Drose_09155, Drose_13000, Drose_15925, Drose_25025.
18) trans-Oct-2-enoyl-CoA <=> (S)-3-Hydroxyoctanoyl-CoA. (S)-3-Hydroxyoctanoyl-CoA <=> trans-Oct-2-enoyl-CoA + H2O (R04746, EC 4.2.1.17). Catalysed by enoyl-CoA hydratase: Drose_07500; 3-hydroxyacyl-CoA dehydrogenase / enoyl-CoA hydratase / 3-hydroxybutyryl-CoA epimerase: Drose_20095.
19) (S)-3-Hydroxyoctanoyl-CoA <=> 3-Oxooctanoyl-CoA. (S)-3-Hydroxyoctanoyl-CoA + NAD+ <=> 3-Oxooctanoyl-CoA + NADH + H+ (R04745, EC 1.1.1.35). Catalysed by 3-hydroxyacyl-CoA dehydrogenase / enoyl-CoA hydratase / 3-hydroxybutyryl-CoA epimerase: Drose_20095.
20) 3-Oxooctanoyl-CoA <=> Hexanoyl-CoA + Acetyl-CoA. Hexanoyl-CoA + Acetyl-CoA <=> CoA + 3-Oxooctanoyl-CoA (R04747, EC 2.3.1.16). Catalysed by acetyl-CoA acyltransferase: Drose_08970.
21) Hexanoyl-CoA => trans-Hex-2-enoyl-CoA. Hexanoyl-CoA + FAD <=> trans-Hex-2-enoyl-CoA + FADH2 (R04751, EC 1.3.8.7). Catalysed by acyl-CoA dehydrogenase: Drose_09155, Drose_13000, Drose_15925, Drose_25025.
22) trans-Hex-2-enoyl-CoA <=> (S)-Hydroxyhexanoyl-CoA. (S)-Hydroxyhexanoyl-CoA <=> trans-Hex-2-enoyl-CoA + H2O (R04749, EC 4.2.1.17). Catalysed by enoyl-CoA hydratase: Drose_07500; 3-hydroxyacyl-CoA dehydrogenase / enoyl-CoA hydratase / 3-hydroxybutyryl-CoA epimerase: Drose_20095.
23) (S)-Hydroxyhexanoyl-CoA <=> 3-Oxohexanoyl-CoA. (S)-Hydroxyhexanoyl-CoA + NAD+ <=> 3-Oxohexanoyl-CoA + NADH + H+ (R04748, EC 1.1.1.35). Catalysed by 3-hydroxyacyl-CoA dehydrogenase / enoyl-CoA hydratase / 3-hydroxybutyryl-CoA epimerase: Drose_20095.
24) 3-Oxohexanoyl-CoA <=> Butanoyl-CoA + Acetyl-CoA. Acetyl-CoA + Butanoyl-CoA <=> CoA + 3-Oxohexanoyl-CoA (R01177, EC 2.3.1.16, 2.3.1.9). Catalysed by acetyl-CoA C-acetyltransferase: Drose_07395, Drose_12935, Drose_20090, Drose_20590, Drose_20600, Drose_24705, Drose_26265, Drose_33420, Drose_36845; acetyl-CoA acyltransferase: Drose_08970.
25) Butanoyl-CoA <=> Crotonoyl-CoA. Butanoyl-CoA + FAD <=> FADH2 + Crotonoyl-CoA (R01175, EC 1.3.8.7). Catalysed by acyl-CoA dehydrogenase: Drose_09155, Drose_13000, Drose_15925, Drose_25025.
26) Crotonoyl-CoA <=> (S)-3-Hydroxybutanoyl-CoA. (S)-3-Hydroxybutanoyl-CoA <=> Crotonoyl-CoA + H2O (R03026, EC 4.2.1.17). Catalysed by enoyl-CoA hydratase: Drose_07500; 3-hydroxyacyl-CoA dehydrogenase / enoyl-CoA hydratase / 3-hydroxybutyryl-CoA epimerase: Drose_20095.
27) (S)-3-Hydroxybutanoyl-CoA <=> Acetoacetyl-CoA. (S)-3-Hydroxybutanoyl-CoA + NAD+ <=> Acetoacetyl-CoA + NADH + H+ (R01975, EC 1.1.1.35). Catalysed by 3-hydroxyacyl-CoA dehydrogenase / enoyl-CoA hydratase / 3-hydroxybutyryl-CoA epimerase: Drose_20095.
28) Acetoacetyl-CoA <=> Acetyl-CoA. 2 Acetyl-CoA <=> CoA + Acetoacetyl-CoA (R00238, EC 2.3.1.16, 2.3.1.9). Catalysed by acetyl-CoA C-acetyltransferase: Drose_07395, Drose_12935, Drose_20090, Drose_20590, Drose_20600, Drose_24705, Drose_26265, Drose_33420, Drose_36845; acetyl-CoA acyltransferase: Drose_08970.

Fatty acid biosynthesis, initiation (module M00082, complete in this genome)
1) Acetyl-CoA => Malonyl-CoA. ATP + Acetyl-CoA + HCO3- <=> ADP + Orthophosphate + Malonyl-CoA (R00742, EC 6.4.1.2). Catalysed by acetyl-CoA/propionyl-CoA/long-chain acyl-CoA carboxylase, biotin carboxylase, biotin carboxyl carrier protein: Drose_04675, Drose_24375; acetyl-CoA/propionyl-CoA carboxylase carboxyl transferase subunit: Drose_30440.
2) Malonyl-CoA => Malonyl-[acyl-carrier protein]. Malonyl-CoA + Acyl-carrier protein <=> CoA + Malonyl-[acyl-carrier protein] (R01626, EC 2.3.1.39). Catalysed by [acyl-carrier-protein] S-malonyltransferase: Drose_26820, Drose_30420.
3) From the substrate of step 1: Acetyl-CoA => Acetyl-[acyl-carrier protein]. Reaction R01624.
4) Acetyl-[acyl-carrier protein] + Malonyl-[acyl-carrier protein] => Acetoacetyl-[acp]. Acetyl-[acyl-carrier protein] + Malonyl-[acyl-carrier protein] <=> Acetoacetyl-[acp] + CO2 + Acyl-carrier protein (R04355, EC 2.3.1.179). Catalysed by 3-oxoacyl-[acyl-carrier-protein] synthase II: Drose_19515, Drose_26695, fabF (Drose_30435).
  Alternative to steps 3-4: Acetyl-CoA + Malonyl-[acyl-carrier protein] => Acetoacetyl-[acp]. Acetyl-CoA + Malonyl-[acyl-carrier protein] <=> Acetoacetyl-[acp] + CoA + CO2 (R10707, EC 2.3.1.180). Catalysed by 3-oxoacyl-[acyl-carrier-protein] synthase III: Drose_14795, Drose_22105, Drose_26835, Drose_30425.

Further reactions
  Acetoacetyl-[acp] => (3R)-3-Hydroxybutanoyl-[acyl-carrier protein]. (3R)-3-Hydroxybutanoyl-[acyl-carrier protein] + NADP+ <=> Acetoacetyl-[acp] + NADPH + H+ (R04533, EC 1.1.1.100). Catalysed by 3-oxoacyl-[acyl-carrier protein] reductase: Drose_03475, fabG (Drose_05165), Drose_09705, fabG (Drose_09910), Drose_12975, fabG (Drose_26840), Drose_31225, Drose_36850, Drose_36895, fabG (Drose_37525).
  But-2-enoyl-[acyl-carrier protein] => Butyryl-[acp]. Butyryl-[acp] + NAD+ <=> But-2-enoyl-[acyl-carrier protein] + NADH + H+ (R04429, EC 1.3.1.9). Catalysed by enoyl-[acyl-carrier protein] reductase / trans-2-enoyl-CoA reductase (NAD+): fabV (Drose_19325).
  Butyryl-[acp] + Malonyl-[acyl-carrier protein] => 3-Oxohexanoyl-[acp]. Butyryl-[acp] + Malonyl-[acyl-carrier protein] <=> 3-Oxohexanoyl-[acp] + CO2 + Acyl-carrier protein (R04952, EC 2.3.1.179). Catalysed by 3-oxoacyl-[acyl-carrier-protein] synthase II: Drose_19515, Drose_26695, fabF.
  3-Oxohexanoyl-[acp] => (3R)-3-Hydroxyhexanoyl-[acyl-carrier protein]. (3R)-3-Hydroxyhexanoyl-[acyl-carrier protein] + NADP+ <=> 3-Oxohexanoyl-[acp] + NADPH + H+ (R04953, EC 1.1.1.100). Catalysed by 3-oxoacyl-[acyl-carrier protein] reductase: Drose_03475, fabG, Drose_09705, Drose_12975, Drose_31225, Drose_36850, Drose_36895.
  trans-Hex-2-enoyl-[acp] => Hexanoyl-[acp]. Hexanoyl-[acp] + NAD+ <=> trans-Hex-2-enoyl-[acp] + NADH + H+ (R04955, EC 1.3.1.9). Catalysed by enoyl-[acyl-carrier protein] reductase / trans-2-enoyl-CoA reductase (NAD+): fabV.
  Hexanoyl-[acp] + Malonyl-[acyl-carrier protein] => 3-Oxooctanoyl-[acp]. Hexanoyl-[acp] + Malonyl-[acyl-carrier protein] <=> 3-Oxooctanoyl-[acp] + CO2 + Acyl-carrier protein (R04957, EC 2.3.1.179). Catalysed by 3-oxoacyl-[acyl-carrier-protein] synthase II: Drose_19515, Drose_26695, fabF.
  3-Oxooctanoyl-[acp] => (3R)-3-Hydroxyoctanoyl-[acyl-carrier protein]. (3R)-3-Hydroxyoctanoyl-[acyl-carrier protein] + NADP+ <=> 3-Oxooctanoyl-[acp] + NADPH + H+ (R04536, EC 1.1.1.100). Catalysed by 3-oxoacyl-[acyl-carrier protein] reductase: Drose_03475, fabG, Drose_09705, Drose_12975, Drose_31225, Drose_36850, Drose_36895.
  trans-Oct-2-enoyl-[acp] => Octanoyl-[acp]. Octanoyl-[acp] + NAD+ <=> trans-Oct-2-enoyl-[acp] + NADH + H+ (R04958, EC 1.3.1.9). Catalysed by enoyl-[acyl-carrier protein] reductase / trans-2-enoyl-CoA reductase (NAD+): fabV.
  Octanoyl-[acp] + Malonyl-[acyl-carrier protein] => 3-Oxodecanoyl-[acp]. Octanoyl-[acp] + Malonyl-[acyl-carrier protein] <=> 3-Oxodecanoyl-[acp] + CO2 + Acyl-carrier protein (R04960, EC 2.3.1.179). Catalysed by 3-oxoacyl-[acyl-carrier-protein] synthase II: Drose_19515, Drose_26695, fabF.
  3-Oxodecanoyl-[acp] => (3R)-3-Hydroxydecanoyl-[acyl-carrier protein]. (3R)-3-Hydroxydecanoyl-[acyl-carrier protein] + NADP+ <=> 3-Oxodecanoyl-[acp] + NADPH (R04534, EC 1.1.1.100). Catalysed by 3-oxoacyl-[acyl-carrier protein] reductase: Drose_03475, fabG, Drose_09705, Drose_12975, Drose_31225, Drose_36850, Drose_36895.
  trans-Dec-2-enoyl-[acp] => Decanoyl-[acp]. Decanoyl-[acp] + NAD+ <=> trans-Dec-2-enoyl-[acp] + NADH + H+ (R04961, EC 1.3.1.9). Catalysed by enoyl-[acyl-carrier protein] reductase / trans-2-enoyl-CoA reductase (NAD+): fabV.
  Decanoyl-[acp] + Malonyl-[acyl-carrier protein] => 3-Oxododecanoyl-[acp]. Decanoyl-[acp] + Malonyl-[acyl-carrier protein] <=> 3-Oxododecanoyl-[acp] + CO2 + Acyl-carrier protein (R04963, EC 2.3.1.179). Catalysed by 3-oxoacyl-[acyl-carrier-protein] synthase II: Drose_19515, Drose_26695, fabF.
  3-Oxododecanoyl-[acp] => (3R)-3-Hydroxydodecanoyl-[acyl-carrier protein]. (3R)-3-Hydroxydodecanoyl-[acyl-carrier protein] + NADP+ <=> 3-Oxododecanoyl-[acp] + NADPH + H+ (R04964, EC 1.1.1.100). Catalysed by 3-oxoacyl-[acyl-carrier protein] reductase: Drose_03475, fabG, Drose_09705, Drose_12975, Drose_31225, Drose_36850, Drose_36895.
  trans-Dodec-2-enoyl-[acp] => Dodecanoyl-[acyl-carrier protein]. Dodecanoyl-[acyl-carrier protein] + NAD+ <=> trans-Dodec-2-enoyl-[acp] + NADH + H+ (R04724, EC 1.3.1.9). Catalysed by enoyl-[acyl-carrier protein] reductase / trans-2-enoyl-CoA reductase (NAD+): fabV.
  Dodecanoyl-[acyl-carrier protein] + Malonyl-[acyl-carrier protein] => 3-Oxotetradecanoyl-[acp]. Dodecanoyl-[acyl-carrier protein] + Malonyl-[acyl-carrier protein] <=> 3-Oxotetradecanoyl-[acp] + CO2 + Acyl-carrier protein (R04726, EC 2.3.1.179). Catalysed by 3-oxoacyl-[acyl-carrier-protein] synthase II: Drose_19515, Drose_26695, fabF.
  3-Oxotetradecanoyl-[acp] => (3R)-3-Hydroxytetradecanoyl-[acyl-carrier protein]. (3R)-3-Hydroxytetradecanoyl-[acyl-carrier protein] + NADP+ <=> 3-Oxotetradecanoyl-[acp] + NADPH + H+ (R04566, EC 1.1.1.100). Catalysed by 3-oxoacyl-[acyl-carrier protein] reductase: Drose_03475, fabG, Drose_09705, Drose_12975, Drose_31225, Drose_36850, Drose_36895.
  trans-Tetradec-2-enoyl-[acp] => Tetradecanoyl-[acp]. Tetradecanoyl-[acp] + NAD+ <=> trans-Tetradec-2-enoyl-[acp] + NADH + H+ (R04966, EC 1.3.1.9). Catalysed by enoyl-[acyl-carrier protein] reductase / trans-2-enoyl-CoA reductase (NAD+): fabV.
  Tetradecanoyl-[acp] + Malonyl-[acyl-carrier protein] => 3-Oxohexadecanoyl-[acp]. Tetradecanoyl-[acp] + Malonyl-[acyl-carrier protein] <=> 3-Oxohexadecanoyl-[acp] + CO2 + Acyl-carrier protein (R04968, EC 2.3.1.179). Catalysed by 3-oxoacyl-[acyl-carrier-protein] synthase II: Drose_19515, Drose_26695, fabF.
  3-Oxohexadecanoyl-[acp] => (3R)-3-Hydroxypalmitoyl-[acyl-carrier protein]. (3R)-3-Hydroxypalmitoyl-[acyl-carrier protein] + NADP+ <=> 3-Oxohexadecanoyl-[acp] + NADPH + H+ (R04543, EC 1.1.1.100). Catalysed by 3-oxoacyl-[acyl-carrier protein] reductase: Drose_03475, fabG, Drose_09705, Drose_12975, Drose_31225, Drose_36850, Drose_36895.
  trans-Hexadec-2-enoyl-[acp] => Hexadecanoyl-[acp]. Hexadecanoyl-[acp] + NAD+ <=> trans-Hexadec-2-enoyl-[acp] + NADH + H+ (R04969, EC 1.3.1.9). Catalysed by enoyl-[acyl-carrier protein] reductase / trans-2-enoyl-CoA reductase (NAD+): fabV.
  Hexadecanoic acid => Palmitoyl-CoA. ATP + Hexadecanoic acid + CoA <=> AMP + Palmitoyl-CoA + Diphosphate (R01280, EC 6.2.1.3). Catalysed by long-chain-fatty-acid---CoA ligase: Drose_03220, Drose_29190, Drose_29805.
  Hexadecanoyl-[acp] => 3-Oxostearoyl-[acp]. Hexadecanoyl-[acp] + Malonyl-[acyl-carrier protein] <=> 3-Oxostearoyl-[acp] + Acyl-carrier protein + CO2 (R07762, EC 2.3.1.179). Catalysed by 3-oxoacyl-[acyl-carrier-protein] synthase II: Drose_19515, Drose_26695, fabF.
  3-Oxostearoyl-[acp] => (3R)-3-Hydroxyoctadecanoyl-[acyl-carrier protein]. 3-Oxostearoyl-[acp] + NADPH + H+ <=> (3R)-3-Hydroxyoctadecanoyl-[acyl-carrier protein] + NADP+ (R07763, EC 1.1.1.100). Catalysed by 3-oxoacyl-[acyl-carrier protein] reductase: Drose_03475, fabG, Drose_09705, Drose_12975, Drose_31225, Drose_36850, Drose_36895.
  Links Octadecanoyl-[acyl-carrier protein] and Oleoyl-[acyl-carrier protein]. Octadecanoyl-[acyl-carrier protein] + 2 Reduced ferredoxin + Oxygen + 2 H+ <=> Oleoyl-[acyl-carrier protein] + 2 Oxidized ferredoxin + 2 H2O (R03370, EC 1.14.19.2). Catalysed by acyl-[acyl-carrier protein] desaturase: Drose_19930.

Modules complete in this genome
  beta-Oxidation, acyl-CoA synthesis (M00086)
  Fatty acid biosynthesis, initiation (M00082)
  beta-Oxidation (M00087)

Related pathways
  Citrate cycle (TCA cycle)
